Threonine and Lysine Metabolism in an organism or community that the file does not name
Subsystem of SRR9275122.asm1 (Gibbons-Lab/2021_microbiome_course_data), a genome-scale metabolic model of an organism or community that the file does not name. It holds 15 reactions and 22 genes.
The model file names no subsystems; reactions are grouped by the subsystem or pathway that their identifiers have in BiGG, VMH, KEGG or MetaCyc, so a group may be only a fragment of its pathway.

1. Aspartate kinase, EC 2.7.2.4
   L-Aspartate + ATP <=> 4-Phospho-L-aspartate + ADP  (cytosol)
   Genes: k141_90_17 or k141_96_2

2. Aspartate-semialdehyde dehydrogenase, EC 1.2.1.11
   L-Aspartate 4-semialdehyde + NADP+ + Phosphate <=> 4-Phospho-L-aspartate + H+ + NADPH  (cytosol)
   Genes: k141_587_68

3. L-allo-threonine dehydrogenase, EC 1.1.1.381
   L-Allo-threonine + NADP+ <=> L-2-Amino-3-oxobutanoate + H+ + NADPH  (cytosol)
   Genes: k141_112_3

4. Homoserine dehydrogenase (NADPH), EC 1.1.1.3
   L-Homoserine + NADP+ <=> L-Aspartate 4-semialdehyde + H+ + NADPH  (cytosol)
   Genes: k141_90_17

5. Dihydrodipicolinate synthase
   L-Aspartate 4-semialdehyde + Pyruvate => 2,3-Dihydrodipicolinate + 2 H2O + H+  (cytosol)
   Genes: k141_604_18

6. Dihydrodipicolinate reductase (NADPH), EC 1.3.1.26
   2,3-Dihydrodipicolinate + H+ + NADPH => NADP+ + 2,3,4,5-Tetrahydrodipicolinate  (cytosol)
   Genes: k141_243_9

7. Tetrahydrodipicolinate succinylase, EC 2.3.1.117
   H2O + Succinyl-CoA + 2,3,4,5-Tetrahydrodipicolinate => CoA + N-Succinyl-2-L-amino-6-oxoheptanedioate  (cytosol)
   Genes: k141_133_5 or k141_331_63

8. Succinyldiaminopimelate transaminase, EC 2.6.1.17
   2-Oxoglutarate + N-Succinyl-LL-2,6-diaminoheptanedioate <=> L-Glutamate + N-Succinyl-2-L-amino-6-oxoheptanedioate  (cytosol)
   Genes: k141_132_5 or k141_141_7 or k141_246_7 or k141_39_14 or k141_531_42 or k141_605_4

9. Succinyl-diaminopimelate desuccinylase, EC 3.5.1.18
   H2O + N-Succinyl-LL-2,6-diaminoheptanedioate => LL-2,6-Diaminoheptanedioate + Succinate  (cytosol)
   Genes: k141_394_13

10. Diaminopimelate epimerase, EC 5.1.1.7
   LL-2,6-Diaminoheptanedioate <=> Meso-2,6-Diaminoheptanedioate  (cytosol)
   Genes: k141_460_6

11. Diaminopimelate decarboxylase, EC 4.1.1.20
   Meso-2,6-Diaminoheptanedioate + H+ => CO2 + L-Lysine  (cytosol)
   Genes: k141_96_1

12. Lysine decarboxylase, EC 4.1.1.18
   H+ + L-Lysine => 1,5-Diaminopentane + CO2  (cytosol)
   Genes: k141_196_47

13. L-allo-Threonine Aldolase
   L-Allo-threonine => Acetaldehyde + Glycine  (cytosol)
   Genes: k141_179_2 or k141_34_7

14. Threonine synthase, EC 4.2.3.1
   H2O + O-Phospho-L-homoserine => Phosphate + L-Threonine  (cytosol)
   Genes: k141_90_19

15. Threonine aldolase, EC 4.1.2.48, 4.1.2.5
   L-Threonine => Acetaldehyde + Glycine  (cytosol)
   Genes: k141_165_7 or k141_179_2 or k141_34_7